A KEGG organism pathway
Organism: Burkholderia thailandensis 2003015869 (Prokaryotes > Bacteria > Betaproteobacteria > Burkholderia)
Derived from the reference map by orthology, which does not show that the pathway is active here.

Genes:
* DR62_718: RNA pyrophosphohydrolase [K08311; EC 3.6.1.-]
* DR62_145: ribonuclease E [K08300; EC 3.1.26.12]
* eno (DR62_3315): enolase [K01689; EC 4.2.1.11]
* DR62_2309: polynucleotide phosphorylase/polyadenylase [K00962; EC 2.7.7.8]
* DR62_1805: RNA helicase [K11927; EC 5.6.2.7]
* DR62_2205: DEAD/DEAH box helicase [K11927; EC 5.6.2.7]
* DR62_2720: ribonuclease R [K12573; EC 3.1.13.1]
* DR62_979: ATP-dependent DNA helicase RecQ [K03654; EC 5.6.2.4]
* rho (DR62_3019): transcription termination factor Rho [K03628]
* dnaK (DR62_560): molecular chaperone DnaK [K04043]
* groEL (DR62_3453): molecular chaperone GroEL [K04077; EC 5.6.1.7]
* groEL (DR62_423): molecular chaperone GroEL [K04077; EC 5.6.1.7]
* groEL (DR62_4394): molecular chaperone GroEL [K04077; EC 5.6.1.7]
* DR62_2707: Fe-S cluster assembly protein HesB [K03666]
* DR62_2997: protein hfq [K03666]
* DR62_2478: polyphosphate kinase [K00937; EC 2.7.4.1]
* DR62_3829: polyphosphate kinase [K22468; EC 2.7.4.34]
* DR62_553: poly(A) polymerase [K00970; EC 2.7.7.19]

Name of this pathway: RNA degradation - Burkholderia thailandensis 2003015869
KEGG pathway btha03018
Class: Genetic Information Processing > Folding, sorting and degradation
